One subsystem of akk_GCF_018847135.1 (Zhangjyfree/fast-mic-manuscript), a genome-scale metabolic model of an organism or community that the file does not name: 3 reactions and 2 genes.

reaction | equation | compartment | EC | gene rule | PMID
D-arabinose-5-phosphate aldose-ketose-isomerase | D-Arabinose5-phosphate <-> D-Ribulose5-phosphate | cytosol | 5.3.1.13 | NZ_CP072025_1_585 | -
phosphoenolpyruvate:D-arabinose-5-phosphate C-(1-carboxyvinyl)transferase (phosphate-hydrolysing, 2-carboxy-2-oxoethyl-forming) | H2O + Phosphoenolpyruvate + D-Arabinose5-phosphate -> Phosphate + 3-Deoxy-D-manno-octulosonate8-phosphate | cytosol | 2.5.1.55 | NZ_CP072025_1_765 | -
3-Deoxy-D-manno-octulosonate-8-phosphate 8-phosphohydrolase | H2O + 3-Deoxy-D-manno-octulosonate8-phosphate -> Phosphate + KDO | cytosol | 3.1.3.45 | - | -

Subsystem: CMP-8-amino-3,8-dideoxy-D-manno-octulosonate biosynthesis